KBase model GCF_000012505.1: Valine, leucine and isoleucine degradation
Organism: Synechococcus sp. CC9902
5 reactions and 2 genes.
The model file names no subsystems; reactions are grouped by the subsystem or pathway that their identifiers have in BiGG, VMH, KEGG or MetaCyc, so a group may be only a fragment of its pathway.

- 2-Oxoglutarate + L-Isoleucine <-> L-Glutamate + 3MOP in the cytosol. L-Isoleucine:2-oxoglutarate aminotransferase (EC 2.6.1.42), encoded by SYNCC9902_RS05630.
- 2-Oxoglutarate + L-Valine <-> L-Glutamate + 3-Methyl-2-oxobutanoate in the cytosol. L-Valine:2-oxoglutarate aminotransferase (EC 2.6.1.42, 2.6.1.6), encoded by SYNCC9902_RS05630.
- 2-Oxoglutarate + L-Leucine <-> L-Glutamate + 4MOP in the cytosol. L-Leucine:2-oxoglutarate aminotransferase (EC 2.6.1.42, 2.6.1.6, 2.6.1.67), encoded by SYNCC9902_RS05630.
- H2O + NAD + L-Leucine <-> NADH + NH3 + H+ + 4MOP in the cytosol. L-leucine:NAD+ oxidoreductase(deaminating) (EC 1.4.1.9), encoded by SYNCC9902_RS01210.
- H2O + NAD + L-Valine <-> NADH + NH3 + H+ + 3-Methyl-2-oxobutanoate in the cytosol. L-Valine:NAD+ oxidoreductase(deaminating) (EC 1.4.1.-, 1.4.1.23, 1.4.1.9), encoded by SYNCC9902_RS01210.

Genes: SYNCC9902_RS05630, SYNCC9902_RS01210